Pyruvate metabolism in Acinetobacter lwoffii NCTC 5866
Subsystem of AGORA2 Acinetobacter lwoffii NCTC 5866, a genome-scale metabolic model of Acinetobacter lwoffii NCTC 5866, version 2.01. It holds 19 reactions and 37 genes.

- Aminoacetaldehyde + H2O + NAD+ <=> Glycine + 2 H+ + NADH in the cytosol. aldehyde dehydrogenase (aminoacetaldehyde, nad[c]) (EC 1.2.1.3), encoded by WP_034605839.1 or P800_RS06600 or P800_RS15430 or exaC or P800_RS13175 or exaC.
- Acetaldehyde + CoA + NAD+ <=> Acetyl-CoA + H+ + NADH in the cytosol. acetaldehyde dehydrogenase (acetylating) (EC 1.2.1.10), encoded by PYW33_RS13585.
- Acetyl-CoA + Carboxybiotin-carboxyl-carrier protein => Holocarboxylase (biotin covalent bound to Lys residue of apoC) + Malonyl-CoA in the cytosol. Acetyl-CoA:carbon-dioxide ligase (ADP-forming) (EC 6.4.1.2), encoded by P800_RS09520 and P800_RS09905.
- Acetyl-CoA + phosphate <=> Acetyl phosphate + CoA in the cytosol. phosphotransacetylase (EC 2.3.1.8), encoded by P800_RS10525 or pta.
- Acetate + ATP <=> Acetyl phosphate + ADP in the cytosol. acetate kinase (EC 2.7.2.1), encoded by P800_RS10520 or PYW33_RS13115.
- Acetyl phosphate + H2O => Acetate + H+ + phosphate in the cytosol. acylphosphatase (2) (EC 3.6.1.7), encoded by P800_RS06910.
- (R)-Acetoin <=> (S)-Acetoin in the cytosol. (R)-Acetoin racemase, encoded by rpe or P800_RS00165.
- CO2 + NADH + Succinyl-CoA => 2-Oxoglutarate + CoA + NAD+ in the cytosol. 2-Oxogluterate synthase (EC 1.2.4.2, 1.8.1.4, 2.3.1.61), encoded by P800_RS01425 or P800_RS01435 or P800_RS01430.
- D-Glyceraldehyde + H+ + NADH <=> Glycerol + NAD+ in the cytosol. alcohol dehydrogenase (glycerol) (EC 1.1.1.1), encoded by P800_RS06470 or P800_RS12880 or P800_RS08420 or PYW33_RS15345 or PYW33_RS15375 or PYW33_RS15340 or PYW33_RS03875 or P800_RS15420.
- 2 Ferricytochrome c + L-lactate => 2 Ferrocytochrome C + 2 H+ + Pyruvate in the cytosol. L-Lactate dehydrogenase, irreversible, encoded by P800_RS15325.
- 2-Oxobutanoate + H+ + Pyruvate => (S)-2-Aceto-2-hydroxybutanoate + CO2 in the cytosol. 2-aceto-2-hydroxybutanoate synthase (EC 2.2.1.6), encoded by PYW33_RS12980.
- Propanal + Pyruvate <=> 4-Hydroxy-2-oxohexanoate in the cytosol. 4-hydroxy-2-oxohexanoate pyruvate-lyase (propanal-forming), encoded by dmpG or P800_RS10985.
- D-lactate + NAD+ <=> H+ + NADH + Pyruvate in the cytosol. D-Lactate Dehydrogenase (EC 1.1.1.28), no gene assigned.
- L-lactate + Ubiquinone-8 => Pyruvate + Ubiquinol-8 in the cytosol. L-Lactate dehydrogenase (ubiquinone) (EC 1.1.2.3), encoded by P800_RS15325.
- L-lactate + Menaquinone 8 => Menaquinol 8 + Pyruvate in the cytosol. L-Lactate dehydrogenase (menaquinone) (EC 1.1.2.3), encoded by P800_RS15325.
- L-malate + NADP+ => CO2 + NADPH + Pyruvate in the cytosol. Malic Enzyme (NADP) (EC 1.1.1.40), encoded by P800_RS08045.
- CO2 + H2O + Phosphoenolpyruvate => H+ + Oxaloacetate + phosphate in the cytosol. phosphoenolpyruvate carboxylase (EC 4.1.1.31), encoded by ppc or P800_RS12825.
- H2O + (R)-S-lactoylglutathionate(1-) => Reduced glutathione + H+ + D-lactate in the cytosol. Hydroxyacylglutathione Hydrolase (EC 3.1.2.6), encoded by P800_RS03180 or gloB.
- Reduced glutathione + methylglyoxal => (R)-S-lactoylglutathionate(1-) in the cytosol. Lactoylglutathione Lyase (EC 4.4.1.5), encoded by gloA or P800_RS02690.